Lipoic acid metabolism - Pseudomonas aeruginosa LES431
KEGG pathway pael00785
Organism: Pseudomonas aeruginosa LES431 (Prokaryotes > Bacteria > other Gammaproteobacteria > Pseudomonas)
The steps and any description are KEGG's general ones. This genome's genes are matched to them by orthology.
Class: Metabolism > Metabolism of cofactors and vitamins

[Pyruvate oxidation, pyruvate => acetyl-CoA (module M00307, complete in this genome)]
Step 1: Pyruvate + Thiamin diphosphate => 2-(alpha-Hydroxyethyl)thiamine diphosphate. Pyruvate + Thiamin diphosphate <=> 2-(alpha-Hydroxyethyl)thiamine diphosphate + CO2 (R00014, EC 1.2.4.1). Catalysed by pyruvate dehydrogenase E1 component: aceE (T223_27655).
Step 2: 2-(alpha-Hydroxyethyl)thiamine diphosphate + Enzyme N6-(lipoyl)lysine <=> [Dihydrolipoyllysine-residue acetyltransferase] S-acetyldihydrolipoyllysine + Thiamin diphosphate (R03270, EC 1.2.4.1). Catalysed by pyruvate dehydrogenase E1 component: aceE.
Step 3: [Dihydrolipoyllysine-residue acetyltransferase] S-acetyldihydrolipoyllysine => Acetyl-CoA + Enzyme N6-(dihydrolipoyl)lysine. Acetyl-CoA + Enzyme N6-(dihydrolipoyl)lysine <=> CoA + [Dihydrolipoyllysine-residue acetyltransferase] S-acetyldihydrolipoyllysine (R02569, EC 2.3.1.12). Catalysed by pyruvate dehydrogenase E2 component (dihydrolipoyllysine-residue acetyltransferase): T223_03995, T223_27660.
- Alternative to steps 1-3: Pyruvate => Acetyl-CoA. Pyruvate + CoA + NAD+ <=> Acetyl-CoA + CO2 + NADH + H+ (R00209, EC 1.2.1.104). Catalysed by pyruvate dehydrogenase E1 component: aceE; dihydrolipoyl dehydrogenase: T223_13385, T223_15600, T223_19135, T223_26700; pyruvate dehydrogenase E2 component (dihydrolipoyllysine-residue acetyltransferase): T223_03995, T223_27660.
Step 4: Enzyme N6-(dihydrolipoyl)lysine <=> Enzyme N6-(lipoyl)lysine. Enzyme N6-(dihydrolipoyl)lysine + NAD+ <=> Enzyme N6-(lipoyl)lysine + NADH + H+ (R07618, EC 1.8.1.4). Catalysed by dihydrolipoyl dehydrogenase: T223_13385, T223_15600, T223_19135, T223_26700.

[Lipoic acid biosynthesis, plants and bacteria, octanoyl-ACP => dihydrolipoyl-E2/H (module M00881, complete in this genome)]
Step 1: Octanoyl-[acp] => [Lipoyl-carrier protein E2]-N6-octanoyl-L-lysine. Octanoyl-[acp] + Lipoyl-carrier protein E2 <=> [Lipoyl-carrier protein E2]-N6-octanoyl-L-lysine + Acyl-carrier protein (R12427, EC 2.3.1.181). Catalysed by lipoyl(octanoyl) transferase: T223_04795.
Step 2: [Lipoyl-carrier protein E2]-N6-octanoyl-L-lysine => Enzyme N6-(dihydrolipoyl)lysine. [Lipoyl-carrier protein E2]-N6-octanoyl-L-lysine + [Fe-S] cluster scaffold protein carrying a [4Fe-4S]2+ cluster + 2 S-Adenosyl-L-methionine + 2 Reduced [2Fe-2S] ferredoxin + 8 H+ <=> Enzyme N6-(dihydrolipoyl)lysine + [Fe-S] cluster scaffold protein + 2 Hydrogen sulfide + 4 Fe2+ + 2 L-Methionine + 2 5'-Deoxyadenosine + 2 Oxidized [2Fe-2S] ferredoxin (R12423, EC 2.8.1.8). Catalysed by lipoyl synthase: T223_04800.
Step 3: From the substrate of step 1: Octanoyl-[acp] => [Glycine cleavage system H]-N6-octanoyl-L-lysine. Octanoyl-[acp] + Glycine cleavage system H <=> [Glycine cleavage system H]-N6-octanoyl-L-lysine + Acyl-carrier protein (R12428, EC 2.3.1.181). Catalysed by lipoyl(octanoyl) transferase: T223_04795.
Step 4: [Glycine cleavage system H]-N6-octanoyl-L-lysine => Dihydrolipoylprotein. [Glycine cleavage system H]-N6-octanoyl-L-lysine + [Fe-S] cluster scaffold protein carrying a [4Fe-4S]2+ cluster + 2 S-Adenosyl-L-methionine + 2 Reduced [2Fe-2S] ferredoxin + 8 H+ <=> Dihydrolipoylprotein + [Fe-S] cluster scaffold protein + 2 Hydrogen sulfide + 4 Fe2+ + 2 L-Methionine + 2 5'-Deoxyadenosine + 2 Oxidized [2Fe-2S] ferredoxin (R12424, EC 2.8.1.8). Catalysed by lipoyl synthase: T223_04800.

[Glycine cleavage system (module M00621, complete in this genome)]
Step 1: Glycine + Lipoylprotein <=> [Protein]-S8-aminomethyldihydrolipoyllysine + CO2 (R03425, EC 1.4.4.2). Catalysed by glycine cleavage system P protein (glycine dehydrogenase): T223_14605, T223_28665.
Step 2: [Protein]-S8-aminomethyldihydrolipoyllysine + Tetrahydrofolate <=> Dihydrolipoylprotein + 5,10-Methylenetetrahydrofolate + Ammonia (R04125, EC 2.1.2.10). Catalysed by glycine cleavage system T protein (aminomethyltransferase): gcvT (T223_14620), gcvT (T223_28675).
Step 3: Dihydrolipoylprotein <=> Lipoylprotein. Dihydrolipoylprotein + NAD+ <=> Lipoylprotein + NADH + H+ (R03815, EC 1.8.1.4). Catalysed by dihydrolipoyl dehydrogenase: T223_13385, T223_15600, T223_19135, T223_26700.
Step 4: From the substrate of step 2: Glycine + Tetrahydrofolate => Ammonia + 5,10-Methylenetetrahydrofolate. Glycine + Tetrahydrofolate + NAD+ <=> 5,10-Methylenetetrahydrofolate + Ammonia + CO2 + NADH + H+ (R01221, EC 1.4.1.27). Catalysed by glycine cleavage system P protein (glycine dehydrogenase): T223_14605, T223_28665; dihydrolipoyl dehydrogenase: T223_13385, T223_15600, T223_19135, T223_26700; glycine cleavage system T protein (aminomethyltransferase): gcvT; glycine cleavage system H protein: T223_14600, T223_26520, T223_28670.

[Further reactions]
- Links Enzyme N6-(dihydrolipoyl)lysine + 2-Methylpropanoyl-CoA and [Dihydrolipoyllysine-residue (2-methylpropanoyl)transferase] S-(2-methylpropanoyl)dihydrolipoyllysine. 2-Methylpropanoyl-CoA + Enzyme N6-(dihydrolipoyl)lysine <=> CoA + [Dihydrolipoyllysine-residue (2-methylpropanoyl)transferase] S-(2-methylpropanoyl)dihydrolipoyllysine (R02662, EC 2.3.1.168). Catalysed by 2-oxoisovalerate dehydrogenase E2 component (dihydrolipoyl transacylase): T223_08225, T223_15605.
- Links Enzyme N6-(dihydrolipoyl)lysine + (S)-2-Methylbutanoyl-CoA and [Dihydrolipoyllysine-residue (2-methylpropanoyl)transferase] S-(2-methylbutanoyl)dihydrolipoyllysine. (S)-2-Methylbutanoyl-CoA + Enzyme N6-(dihydrolipoyl)lysine <=> CoA + [Dihydrolipoyllysine-residue (2-methylpropanoyl)transferase] S-(2-methylbutanoyl)dihydrolipoyllysine (R03174, EC 2.3.1.168). Catalysed by 2-oxoisovalerate dehydrogenase E2 component (dihydrolipoyl transacylase): T223_08225, T223_15605.
- Links Enzyme N6-(dihydrolipoyl)lysine + 3-Methylbutanoyl-CoA and [Dihydrolipoyllysine-residue (2-methylpropanoyl)transferase] S-(3-methylbutanoyl)dihydrolipoyllysine. 3-Methylbutanoyl-CoA + Enzyme N6-(dihydrolipoyl)lysine <=> CoA + [Dihydrolipoyllysine-residue (2-methylpropanoyl)transferase] S-(3-methylbutanoyl)dihydrolipoyllysine (R04097, EC 2.3.1.168). Catalysed by 2-oxoisovalerate dehydrogenase E2 component (dihydrolipoyl transacylase): T223_08225, T223_15605.
- 2-Oxoglutarate + Thiamin diphosphate => 3-Carboxy-1-hydroxypropyl-ThPP. 2-Oxoglutarate + Thiamin diphosphate <=> 3-Carboxy-1-hydroxypropyl-ThPP + CO2 (R00621, EC 1.2.4.2). Catalysed by 2-oxoglutarate dehydrogenase E1 component: T223_19145.
- 3-Carboxy-1-hydroxypropyl-ThPP + Enzyme N6-(lipoyl)lysine <=> [Dihydrolipoyllysine-residue succinyltransferase] S-succinyldihydrolipoyllysine + Thiamin diphosphate (R03316, EC 1.2.4.2). Catalysed by 2-oxoglutarate dehydrogenase E1 component: T223_19145.
- Links Thiamin diphosphate + 3-Methyl-2-oxobutanoic acid and 2-Methyl-1-hydroxypropyl-ThPP. 3-Methyl-2-oxobutanoic acid + Thiamin diphosphate <=> 2-Methyl-1-hydroxypropyl-ThPP + CO2 (R07599, EC 1.2.4.4). Catalysed by 2-oxoisovalerate dehydrogenase E1 component subunit alpha: T223_08215, T223_15615; 2-oxoisovalerate dehydrogenase E1 component subunit beta: T223_08220, T223_15610.
- Links 2-Methyl-1-hydroxypropyl-ThPP + Enzyme N6-(lipoyl)lysine and Thiamin diphosphate + [Dihydrolipoyllysine-residue (2-methylpropanoyl)transferase] S-(2-methylpropanoyl)dihydrolipoyllysine. 2-Methyl-1-hydroxypropyl-ThPP + Enzyme N6-(lipoyl)lysine <=> [Dihydrolipoyllysine-residue (2-methylpropanoyl)transferase] S-(2-methylpropanoyl)dihydrolipoyllysine + Thiamin diphosphate (R07600, EC 1.2.4.4). Catalysed by 2-oxoisovalerate dehydrogenase E1 component subunit alpha: T223_08215, T223_15615; 2-oxoisovalerate dehydrogenase E1 component subunit beta: T223_08220, T223_15610.
- Links Thiamin diphosphate + 4-Methyl-2-oxopentanoate and 3-Methyl-1-hydroxybutyl-ThPP. 4-Methyl-2-oxopentanoate + Thiamin diphosphate <=> 3-Methyl-1-hydroxybutyl-ThPP + CO2 (R07601, EC 1.2.4.4). Catalysed by 2-oxoisovalerate dehydrogenase E1 component subunit alpha: T223_08215, T223_15615; 2-oxoisovalerate dehydrogenase E1 component subunit beta: T223_08220, T223_15610.
- Links 3-Methyl-1-hydroxybutyl-ThPP + Enzyme N6-(lipoyl)lysine and Thiamin diphosphate + [Dihydrolipoyllysine-residue (2-methylpropanoyl)transferase] S-(3-methylbutanoyl)dihydrolipoyllysine. 3-Methyl-1-hydroxybutyl-ThPP + Enzyme N6-(lipoyl)lysine <=> [Dihydrolipoyllysine-residue (2-methylpropanoyl)transferase] S-(3-methylbutanoyl)dihydrolipoyllysine + Thiamin diphosphate (R07602, EC 1.2.4.4). Catalysed by 2-oxoisovalerate dehydrogenase E1 component subunit alpha: T223_08215, T223_15615; 2-oxoisovalerate dehydrogenase E1 component subunit beta: T223_08220, T223_15610.
- Links Thiamin diphosphate + (S)-3-Methyl-2-oxopentanoic acid and 2-Methyl-1-hydroxybutyl-ThPP. (S)-3-Methyl-2-oxopentanoic acid + Thiamin diphosphate <=> 2-Methyl-1-hydroxybutyl-ThPP + CO2 (R07603, EC 1.2.4.4). Catalysed by 2-oxoisovalerate dehydrogenase E1 component subunit alpha: T223_08215, T223_15615; 2-oxoisovalerate dehydrogenase E1 component subunit beta: T223_08220, T223_15610.
- Links 2-Methyl-1-hydroxybutyl-ThPP + Enzyme N6-(lipoyl)lysine and Thiamin diphosphate + [Dihydrolipoyllysine-residue (2-methylpropanoyl)transferase] S-(2-methylbutanoyl)dihydrolipoyllysine. 2-Methyl-1-hydroxybutyl-ThPP + Enzyme N6-(lipoyl)lysine <=> [Dihydrolipoyllysine-residue (2-methylpropanoyl)transferase] S-(2-methylbutanoyl)dihydrolipoyllysine + Thiamin diphosphate (R07604, EC 1.2.4.4). Catalysed by 2-oxoisovalerate dehydrogenase E1 component subunit alpha: T223_08215, T223_15615; 2-oxoisovalerate dehydrogenase E1 component subunit beta: T223_08220, T223_15610.
- [Dihydrolipoyllysine-residue succinyltransferase] S-glutaryldihydrolipoyllysine => Enzyme N6-(dihydrolipoyl)lysine + Glutaryl-CoA. Glutaryl-CoA + Enzyme N6-(dihydrolipoyl)lysine <=> CoA + [Dihydrolipoyllysine-residue succinyltransferase] S-glutaryldihydrolipoyllysine (R02571, EC 2.3.1.61). Catalysed by 2-oxoglutarate dehydrogenase E2 component (dihydrolipoamide succinyltransferase): T223_19140.
- [Dihydrolipoyllysine-residue succinyltransferase] S-succinyldihydrolipoyllysine => Succinyl-CoA + Enzyme N6-(dihydrolipoyl)lysine. Succinyl-CoA + Enzyme N6-(dihydrolipoyl)lysine <=> CoA + [Dihydrolipoyllysine-residue succinyltransferase] S-succinyldihydrolipoyllysine (R02570, EC 2.3.1.61). Catalysed by 2-oxoglutarate dehydrogenase E2 component (dihydrolipoamide succinyltransferase): T223_19140.

[Modules complete in this genome]
- Glycine cleavage system (M00621)
- Pyruvate oxidation, pyruvate => acetyl-CoA (M00307)
- Lipoic acid biosynthesis, plants and bacteria, octanoyl-ACP => dihydrolipoyl-E2/H (M00881)
